Carbohydrate metabolism: Glycolysis / Gluconeogenesis in an organism or community that the file does not name
Subsystem of iRJ1321_auto (svooss/iSO1949_N_oceanica-GEM), a genome-scale metabolic model of an organism or community that the file does not name. It holds 52 reactions and 66 genes.

- Nicotinamide adenine dinucleotide + 3-methoxy-4-hydroxyphenylglycol <-> Proton + Reduced nicotinamide adenine dinucleotide + 3-Methoxy-4-hydroxyphenylglycolaldehyde in the cytoplasm. alcohol dehydrogenase (EC 1.1.1.1), encoded by Naga_100061g29 or Naga_103117g1 or Naga_102909g1 or Naga_102381g1 or Naga_102303g1 or Naga_101811g1 or Naga_100049g35 or Naga_100002g151.
- Proton + Reduced nicotinamide adenine dinucleotide + Pyruvate <-> Nicotinamide adenine dinucleotide + L-Lactate in the cytoplasm. L-lactate dehydrogenase (EC 1.1.1.27), encoded by Naga_100035g6.
- Proton + Reduced nicotinamide adenine dinucleotide + 3-methylbutanal <-> Nicotinamide adenine dinucleotide + 3-methylbutanol in the cytoplasm. alcohol dehydrogenase (EC 1.1.1.1), encoded by Naga_100061g29 or Naga_103117g1 or Naga_102909g1 or Naga_102381g1 or Naga_102303g1 or Naga_101811g1 or Naga_100049g35 or Naga_100002g151.
- Proton + Reduced nicotinamide adenine dinucleotide + 1,3-Bisphospho-D-glycerate -> Nicotinamide adenine dinucleotide + Orthophosphate + D-Glyceraldehyde 3-phosphate in the cytoplasm. glyceraldehyde-3-phosphate dehydrogenase (phosphorylating) (EC 1.2.1.12), encoded by Naga_100001g58 or Naga_100001g84 or Naga_100257g1 or Naga_100081g16.
- Dihydroxyacetone phosphate <-> D-Glyceraldehyde 3-phosphate in the cytoplasm. triose-phosphate isomerase (EC 5.3.1.1), encoded by Naga_100011g1 or Naga_103287g1 or Naga_100001g84 or Naga_100257g1.
- Dihydroxyacetone phosphate + D-Glyceraldehyde 3-phosphate <-> beta-D-Fructose 1,6-bisphosphate in the cytoplasm. fructose-bisphosphate aldolase (EC 4.1.2.13), encoded by Naga_100049g16 or Naga_100154g7 or Naga_100119g3.
- Water + beta-D-Fructose 1,6-bisphosphate -> Orthophosphate + D-Fructose 6-phosphate in the cytoplasm. fructose-bisphosphatase (EC 3.1.3.11), encoded by Naga_100005g122 or Naga_100159g16 or Naga_100011g32 or Naga_101891g1 or Naga_100030g36 or Naga_102887g1 or Naga_100005g28.
- alpha-d-glucose 6-phosphate <-> D-Fructose 6-phosphate in the cytoplasm. glucose-6-phosphate isomerase (EC 5.3.1.9), encoded by Naga_100305g6 or Naga_100003g157.
- Adenosine 5-triphosphate + D-Fructose 6-phosphate -> Proton + Adenosine 5-diphosphate + beta-D-Fructose 1,6-bisphosphate in the cytoplasm. 6-phosphofructokinase (cytosol) (EC 2.7.1.11), encoded by Naga_100268g2 or Naga_100138g9.
- Adenosine 5-triphosphate + D-Glycerate 3-phosphate <-> Adenosine 5-diphosphate + 1,3-Bisphospho-D-glycerate in the cytoplasm. phosphoglycerate kinase (EC 2.7.2.3), encoded by Naga_100064g4 or Naga_100014g18 or Naga_100410g3.
- Proton + Adenosine 5-diphosphate + Phosphoenolpyruvate -> Adenosine 5-triphosphate + Pyruvate in the cytoplasm. pyruvate kinase, cytoplasmic (EC 2.7.1.40), encoded by Naga_100072g23 or Naga_100197g3 or Naga_100035g36 or Naga_100200g7 or Naga_100321g3.
- Adenosine 5-triphosphate + beta-D-Glucose -> Proton + Adenosine 5-diphosphate + alpha-d-glucose 6-phosphate in the cytoplasm. glucokinase (EC 2.7.1.2), encoded by Naga_100170g2 or Naga_100165g9 or Naga_101270g1 or Naga_100119g19.
- alpha-d-glucose 6-phosphate <-> D-Glucose 1-phosphate in the cytoplasm. phosphoglucomutase (alpha-d-glucose-1,6-bisphosphate-dependent) (EC 5.4.2.2), encoded by Naga_100065g10 or Naga_100135g4 or Naga_100150g10.
- Proton + Pyruvate -> Carbon dioxide + Acetaldehyde in the cytoplasm. Pyruvate decarboxylase (EC 4.1.1.1), encoded by Naga_100009g44.
- Proton + Reduced nicotinamide adenine dinucleotide + Acetaldehyde -> Nicotinamide adenine dinucleotide + Ethanol in the cytoplasm. alcohol dehydrogenase (EC 1.1.1.1), encoded by Naga_100002g151 or Naga_100049g35 or Naga_101811g1 or Naga_102303g1 or Naga_102381g1 or Naga_102909g1 or Naga_103117g1 or Naga_100061g29 or Naga_100017g10.
- Proton + Reduced nicotinamide adenine dinucleotide phosphate + Acetaldehyde -> Nicotinamide adenine dinucleotide phosphate + Ethanol in the cytoplasm. alcohol dehydrogenase (nadp+) (EC 1.1.1.2), encoded by Naga_100017g10.
- Water + Nicotinamide adenine dinucleotide + Acetaldehyde -> 2 Proton + Reduced nicotinamide adenine dinucleotide + Acetate in the cytoplasm. aldehyde dehydrogenase (nad+) (EC 1.2.1.3), encoded by Naga_100048g7 or Naga_102301g1 or Naga_100963g2 or Naga_100154g13 or Naga_101241g2.
- Water + Nicotinamide adenine dinucleotide phosphate + Acetaldehyde -> 2 Proton + Reduced nicotinamide adenine dinucleotide phosphate + Acetate in the cytoplasm. aldehyde dehydrogenase (nadp+) (EC 1.2.1.4), encoded by Naga_101241g2 or Naga_100154g13.
- Dihydroxyacetone phosphate <-> D-Glyceraldehyde 3-phosphate in the chloroplast. triose-phosphate isomerase (EC 5.3.1.1), encoded by Naga_100011g1 or Naga_103287g1 or Naga_100001g84 or Naga_100257g1.
- D-Glyceraldehyde 3-phosphate + Dihydroxyacetone phosphate <-> beta-D-Fructose 1,6-bisphosphate in the chloroplast. fructose-bisphosphate aldolase (EC 4.1.2.13), encoded by Naga_100049g16 or Naga_100154g7 or Naga_100119g3.
- Water + Nicotinamide adenine dinucleotide phosphate + D-Glyceraldehyde 3-phosphate -> 2 Proton + Reduced nicotinamide adenine dinucleotide phosphate + D-Glycerate 3-phosphate in the chloroplast. glyceraldehyde-3-phosphate dehydrogenase (nadp+) (EC 1.2.1.9), encoded by Naga_100081g16 or Naga_100042g43.
- D-Glycerate 3-phosphate <-> 2-Phospho-D-glycerate in the chloroplast. phoglycerate mutase [transferred to 5.4.2.11 and 5.4.2.12], encoded by Naga_102489g1 or Naga_100011g26 or Naga_101136g1 or Naga_100050g24 or Naga_100383g1 or Naga_100025g22 or Naga_100069g1.
- Proton + 2-Phospho-D-glycerate <-> Water + Phosphoenolpyruvate in the chloroplast. phosphopyruvate hydratase (EC 4.2.1.11), encoded by Naga_100081g17 or Naga_100009g67 or Naga_100022g39.
- Proton + Adenosine 5-diphosphate + Phosphoenolpyruvate -> Adenosine 5-triphosphate + Pyruvate in the chloroplast. pyruvate kinase, chloroplast (EC 2.7.1.40), encoded by Naga_100072g23 or Naga_100197g3 or Naga_100035g36 or Naga_100200g7 or Naga_100321g3.
- Adenosine 5-triphosphate + D-Glycerate 3-phosphate <-> Adenosine 5-diphosphate + 1,3-Bisphospho-D-glycerate in the chloroplast. phosphoglycerate kinase (EC 2.7.2.3), encoded by Naga_100064g4 or Naga_100014g18 or Naga_100410g3.
- Proton + Reduced nicotinamide adenine dinucleotide + 1,3-Bisphospho-D-glycerate -> Orthophosphate + Nicotinamide adenine dinucleotide + D-Glyceraldehyde 3-phosphate in the chloroplast. glyceraldehyde-3-phosphate dehydrogenase (phosphorylating) (EC 1.2.1.12), encoded by Naga_100001g58 or Naga_100001g84 or Naga_100257g1 or Naga_100081g16.
- Adenosine 5-triphosphate + beta-D-Glucose -> Proton + Adenosine 5-diphosphate + alpha-d-glucose 6-phosphate in the chloroplast. glucokinase (EC 2.7.1.2), encoded by Naga_100170g2 or Naga_100165g9 or Naga_101270g1 or Naga_100119g19.
- alpha-d-glucose 6-phosphate <-> D-Fructose 6-phosphate in the chloroplast. glucose-6-phosphate isomerase (EC 5.3.1.9), encoded by Naga_100305g6 or Naga_100003g157.
- alpha-d-glucose 6-phosphate <-> D-Glucose 1-phosphate in the chloroplast. phosphoglucomutase (alpha-d-glucose-1,6-bisphosphate-dependent) (EC 5.4.2.2), encoded by Naga_100065g10 or Naga_100135g4 or Naga_100150g10.
- Proton + Phosphoenolpyruvate + Uridine 5-diphosphate -> Pyruvate + Uridine 5-triphosphate in the chloroplast. atp:pyruvate 2-o-phosphotransferase (EC 2.7.1.40), encoded by Naga_100072g23 or Naga_100197g3 or Naga_100035g36 or Naga_100200g7 or Naga_100321g3.
- Proton + Phosphoenolpyruvate + Guanosine 5-diphosphate -> Pyruvate + Guanosine 5-triphosphate in the chloroplast. atp:pyruvate 2-o-phosphotransferase (EC 2.7.1.40), encoded by Naga_100072g23 or Naga_100197g3 or Naga_100035g36 or Naga_100200g7 or Naga_100321g3.
- Proton + Phosphoenolpyruvate + Cytidine 5-diphosphate -> Pyruvate + Cytidine 5-triphosphate in the chloroplast. atp:pyruvate 2-o-phosphotransferase (EC 2.7.1.40), encoded by Naga_100072g23 or Naga_100197g3 or Naga_100035g36 or Naga_100200g7 or Naga_100321g3.
- Dihydroxyacetone phosphate <-> D-Glyceraldehyde 3-phosphate in the mitochondrion. triose-phosphate isomerase (EC 5.3.1.1), encoded by Naga_100011g1 or Naga_103287g1 or Naga_100001g84 or Naga_100257g1.
- D-Glycerate 3-phosphate <-> 2-Phospho-D-glycerate in the cytoplasm. phoglycerate mutase [transferred to 5.4.2.11 and 5.4.2.12], encoded by Naga_102489g1 or Naga_100011g26 or Naga_101136g1 or Naga_100050g24 or Naga_100383g1 or Naga_100025g22 or Naga_100069g1.
- Proton + 2-Phospho-D-glycerate <-> Water + Phosphoenolpyruvate in the cytoplasm. phosphopyruvate hydratase (EC 4.2.1.11), encoded by Naga_100081g17 or Naga_100009g67 or Naga_100022g39.
- Proton + Phosphoenolpyruvate + Uridine 5-diphosphate -> Pyruvate + Uridine 5-triphosphate in the cytoplasm. atp:pyruvate 2-o-phosphotransferase (EC 2.7.1.40), encoded by Naga_100072g23 or Naga_100197g3 or Naga_100035g36 or Naga_100200g7 or Naga_100321g3.
- Proton + Phosphoenolpyruvate + Guanosine 5-diphosphate -> Pyruvate + Guanosine 5-triphosphate in the cytoplasm. atp:pyruvate 2-o-phosphotransferase (EC 2.7.1.40), encoded by Naga_100072g23 or Naga_100197g3 or Naga_100035g36 or Naga_100200g7 or Naga_100321g3.
- Proton + Phosphoenolpyruvate + Cytidine 5-diphosphate -> Pyruvate + Cytidine 5-triphosphate in the cytoplasm. atp:pyruvate 2-o-phosphotransferase (EC 2.7.1.40), encoded by Naga_100072g23 or Naga_100197g3 or Naga_100035g36 or Naga_100200g7 or Naga_100321g3.
- D-Glycerate 3-phosphate <-> 2-Phospho-D-glycerate in the mitochondrion. phoglycerate mutase [transferred to 5.4.2.11 and 5.4.2.12], encoded by Naga_102489g1 or Naga_100011g26 or Naga_101136g1 or Naga_100050g24 or Naga_100383g1 or Naga_100025g22 or Naga_100069g1.
- Proton + 2-Phospho-D-glycerate <-> Water + Phosphoenolpyruvate in the mitochondrion. phosphopyruvate hydratase (EC 4.2.1.11), encoded by Naga_100081g17 or Naga_100009g67 or Naga_100022g39.
- Adenosine 5-diphosphate + Proton + Phosphoenolpyruvate -> Pyruvate + Adenosine 5-triphosphate in the mitochondrion. pyruvate kinase, mitochondrial (EC 2.7.1.40), encoded by Naga_100072g23 or Naga_100197g3 or Naga_100035g36 or Naga_100200g7 or Naga_100321g3.
- Adenosine 5-triphosphate + D-Glycerate 3-phosphate <-> Adenosine 5-diphosphate + 1,3-Bisphospho-D-glycerate in the mitochondrion. phosphoglycerate kinase (EC 2.7.2.3), encoded by Naga_100064g4 or Naga_100014g18 or Naga_100410g3.
- Proton + Reduced nicotinamide adenine dinucleotide + 1,3-Bisphospho-D-glycerate -> Orthophosphate + Nicotinamide adenine dinucleotide + D-Glyceraldehyde 3-phosphate in the mitochondrion. glyceraldehyde-3-phosphate dehydrogenase (phosphorylating) (EC 1.2.1.12), encoded by Naga_100001g58 or Naga_100001g84 or Naga_100257g1 or Naga_100081g16.
- Oxaloacetate + Adenosine 5-triphosphate -> Adenosine 5-diphosphate + Carbon dioxide + Phosphoenolpyruvate in the mitochondrion. phosphoenolpyruvate carboxykinase (atp) (EC 4.1.1.49), encoded by Naga_100056g12.
- Proton + Phosphoenolpyruvate + Uridine 5-diphosphate -> Pyruvate + Uridine 5-triphosphate in the mitochondrion. atp:pyruvate 2-o-phosphotransferase (EC 2.7.1.40), encoded by Naga_100072g23 or Naga_100197g3 or Naga_100035g36 or Naga_100200g7 or Naga_100321g3.
- Proton + Phosphoenolpyruvate + Guanosine 5-diphosphate -> Pyruvate + Guanosine 5-triphosphate in the mitochondrion. atp:pyruvate 2-o-phosphotransferase (EC 2.7.1.40), encoded by Naga_100072g23 or Naga_100197g3 or Naga_100035g36 or Naga_100200g7 or Naga_100321g3.
- Proton + Phosphoenolpyruvate + Cytidine 5-diphosphate -> Pyruvate + Cytidine 5-triphosphate in the mitochondrion. atp:pyruvate 2-o-phosphotransferase (EC 2.7.1.40), encoded by Naga_100072g23 or Naga_100197g3 or Naga_100035g36 or Naga_100200g7 or Naga_100321g3.
- Proton + Reduced nicotinamide adenine dinucleotide + Acetaldehyde -> Nicotinamide adenine dinucleotide + Ethanol in the chloroplast. alcohol dehydrogenase (EC 1.1.1.1), encoded by Naga_100002g151 or Naga_100049g35 or Naga_101811g1 or Naga_102303g1 or Naga_102381g1 or Naga_102909g1 or Naga_103117g1 or Naga_100061g29 or Naga_100017g10.
- Water + Nicotinamide adenine dinucleotide + Acetaldehyde -> 2 Proton + Reduced nicotinamide adenine dinucleotide + Acetate in the mitochondrion. aldehyde dehydrogenase (nad+) (EC 1.2.1.3), encoded by Naga_100048g7 or Naga_102301g1 or Naga_100963g2 or Naga_100154g13 or Naga_101241g2.
- Proton + Reduced nicotinamide adenine dinucleotide + Acetaldehyde -> Nicotinamide adenine dinucleotide + Ethanol in the mitochondrion. alcohol dehydrogenase (EC 1.1.1.1), encoded by Naga_100002g151 or Naga_100049g35 or Naga_101811g1 or Naga_102303g1 or Naga_102381g1 or Naga_102909g1 or Naga_103117g1 or Naga_100061g29 or Naga_100017g10.
- Water + Nicotinamide adenine dinucleotide phosphate + Acetaldehyde -> 2 Proton + Reduced nicotinamide adenine dinucleotide phosphate + Acetate in the mitochondrion. aldehyde dehydrogenase (nadp+) (EC 1.2.1.4), encoded by Naga_101241g2 or Naga_100154g13.
- Nicotinamide adenine dinucleotide + Dihydrolipoamide-E -> Proton + Reduced nicotinamide adenine dinucleotide + Lipoamide-E in the mitochondrion. dihydrolipoyl dehydrogenase (EC 1.8.1.4), encoded by Naga_100050g7 or Naga_100001g181 or Naga_100039g1.

Genes: Naga_100035g6, Naga_100061g29, Naga_103117g1, Naga_102909g1, Naga_102381g1, Naga_102303g1, Naga_101811g1, Naga_100049g35, Naga_100002g151, Naga_100011g1, Naga_103287g1, Naga_100001g84, Naga_100257g1, Naga_100305g6, Naga_100003g157, Naga_100081g17, Naga_100009g67, Naga_100022g39, Naga_102489g1, Naga_100011g26, Naga_101136g1, Naga_100050g24, Naga_100383g1, Naga_100025g22, Naga_100069g1, Naga_100064g4, Naga_100014g18, Naga_100410g3, Naga_100049g16, Naga_100154g7, Naga_100119g3, Naga_100065g10, Naga_100135g4, Naga_100150g10, Naga_100081g16, Naga_100042g43, Naga_100170g2, Naga_100165g9, Naga_101270g1, Naga_100119g19, Naga_100072g23, Naga_100197g3, Naga_100035g36, Naga_100200g7, Naga_100321g3, Naga_100001g58, Naga_100017g10, Naga_100005g122, Naga_100159g16, Naga_100011g32, Naga_101891g1, Naga_100030g36, Naga_102887g1, Naga_100005g28, Naga_100048g7, Naga_102301g1, Naga_100963g2, Naga_100154g13, Naga_101241g2, Naga_100056g12, Naga_100268g2, Naga_100138g9, Naga_100009g44, Naga_100050g7, Naga_100001g181, Naga_100039g1